Nicotinate and nicotinamide metabolism in Clostridiales bacterium
Subsystem of . (ModelSEED/MicrobiomeNotebooks), a genome-scale metabolic model of Clostridiales bacterium. It holds 15 reactions and 11 genes.
The model file names no subsystems; reactions are grouped by the subsystem or pathway that their identifiers have in BiGG, VMH, KEGG or MetaCyc, so a group may be only a fragment of its pathway.

reaction | equation | compartment | EC | gene rule | PMID
Nicotinamide-D-ribonucleotide amidohydrolase | H2O + Nicotinamide ribonucleotide <=> NH3 + Nicotinate ribonucleotide | cytosol | 3.5.1.42 | OLODHC_06920 | -
ATP:nicotinamide-nucleotide adenylyltransferase | ATP + Nicotinate ribonucleotide <=> PPi + Deamido-NAD | cytosol | 2.7.7.1, 2.7.7.18 | OLODHC_08625 or OLODHC_11890 | -
Deamido-NAD+:L-glutamine amido-ligase (AMP-forming) | H2O + ATP + L-Glutamine + Deamido-NAD => NAD + PPi + AMP + L-Glutamate + 2 H+ | cytosol | 6.3.5.1 | OLODHC_06305 | -
deamido-NAD+:ammonia ligase (AMP-forming) | ATP + NH3 + Deamido-NAD => NAD + PPi + AMP + 2 H+ | cytosol | 6.3.1.5, 6.3.5.1 | OLODHC_06305 | -
Nicotinate D-ribonucleotide:diphosphate phosphoribosyltransferase | PPi + Nicotinate ribonucleotide <=> PRPP + Niacin | cytosol | 2.4.2.11 | OLODHC_02145 | -
Nicotinate-nucleotide:pyrophosphate phosphoribosyltransferase (carboxylating) | H+ + PRPP + Quinolinate => CO2 + PPi + Nicotinate ribonucleotide | cytosol | 2.4.2.19 | OLODHC_03355 | -
nicotinic acid mononucleotide pyrophosphorylase | H2O + ATP + PRPP + Niacin => ADP + Phosphate + PPi + H+ + Nicotinate ribonucleotide | cytosol | 2.4.2.11, 6.3.4.21 | OLODHC_02145 | -
Nicotinate D-ribonucleoside:orthophosphate ribosyltransferase | Phosphate + Nicotinate D-ribonucleoside <=> H+ + Niacin + Ribose 1-phosphate | cytosol | 2.4.2.1 | OLODHC_01845 | -
N-Ribosylnicotinamide:orthophosphate ribosyltransferase | Phosphate + N-Ribosylnicotinamide <=> H+ + Nicotinamide + Ribose 1-phosphate | cytosol | 2.4.2.1 | OLODHC_01845 | -
Nicotinamide amidohydrolase | H2O + Nicotinamide => NH3 + Niacin | cytosol | 3.5.1.19, 3.5.1.4 | OLODHC_03945 | -
ATP:nicotinamide-nucleotide adenylyltransferase | ATP + Nicotinamide ribonucleotide => NAD + PPi | cytosol | 2.7.7.1, 2.7.7.18 | OLODHC_08625 or OLODHC_11890 or OLODHC_11890 | -
ATP:NAD+ 2'-phosphotransferase | ATP + NAD <=> NADP + ADP + H+ | cytosol | 2.7.1.23 | OLODHC_10250 | -
L-aspartate:oxygen oxidoreductase | O2 + L-Aspartate => H2O2 + H+ + Iminoaspartate | cytosol | 1.4.3.16 | OLODHC_03350 | -
glycerone phosphate:iminosuccinate alkyltransferase (cyclizing) | Glycerone-phosphate + Iminoaspartate => 2 H2O + Phosphate + Quinolinate | cytosol | 2.5.1.72 | OLODHC_03345 | -
L-aspartate:NAD+ oxidoreductase (deaminating) | NAD + L-Aspartate => NADH + 2 H+ + Iminoaspartate | cytosol | 1.4.1.21 | - | -